Heme synthesis in Neisseria sicca C2010005502
Subsystem of AGORA2 Neisseria sicca C2010005502, a genome-scale metabolic model of Neisseria sicca C2010005502, version 2.01. It holds 8 reactions and 7 genes.
Reactions are grouped by the subsystem they have in other AGORA2 strains.

reaction | equation | compartment | EC | gene rule | PMID
FCLTc: Ferrochelatase, Cytosol | Fe2+ + Protoporphyrin -> 2 proton + Protoheme | cytoplasm | - | DBZ16_RS02850 | -
G1SAT: glutamate-1-semialdehyde aminotransferase | L-Glutamate 1-semialdehyde <-> 5-Amino-4-oxopentanoate | cytoplasm | 5.4.3.8 | DBZ16_RS12770 | -
PPBNGS: Porphobilinogen Synthase | 2 5-Amino-4-oxopentanoate -> 2 Water + proton + Porphobilinogen | cytoplasm | 4.2.1.24 | DBZ16_RS02020 | -
HMBS: Hydroxymethylbilane Synthase | Water + 4 Porphobilinogen -> Hydroxymethylbilane + 4 Ammonium | cytoplasm | 2.5.1.61, 4.3.1.8 | DBZ16_RS07480 | -
UPP3S: Uroporphyrinogen-Iii Synthase | Hydroxymethylbilane -> Water + Uroporphyrinogen III | cytoplasm | 4.2.1.75 | DBZ16_RS08790 | -
UPPDC1: Uroporphyrinogen Decarboxylase (Uroporphyrinogen Iii) | 4 proton + Uroporphyrinogen III -> 4 Carbon dioxide + Coproporphyrinogen III | cytoplasm | 4.1.1.37 | DBZ16_RS08770 | -
CPPPGO: Coproporphyrinogen Oxidase (O2 Required) | Coproporphyrinogen III + 2 proton + O2 -> 2 Carbon dioxide + 2 Water + Protoporphyrinogen IX | cytoplasm | 1.3.3.3 | DBZ16_RS03625 | -
UPPDC2b: uroporphyrinogen decarboxylase (uroporphyrinogen I) | UroporphyrinogenI + 4 proton -> 4 Carbon dioxide + Coproporphyrinogen I | cytoplasm | 4.1.1.37 | DBZ16_RS08770 | -